Lipopolysaccharide biosynthesis in Escherichia coli AA86
Subsystem of AGORA2 Escherichia coli AA86, a genome-scale metabolic model of Escherichia coli AA86, version 2.01. It holds 31 reactions and 34 genes.

1. Glucosyltransferase IV, reversible (GLCTR4r), EC 2.4.1.-
   phosphate + Sucrose ⇌ D-Fructose + D-Glucose 1-phosphate  (cytosol)
   Genes: WP_001385320.1

2. 3-deoxy-D-manno-octulosonic-acid 8-phosphate synthease, reversible (KDOPSr), EC 2.5.1.55
   D-Arabinose 5-phosphate + H2O + Phosphoenolpyruvate ⇌ 3-Deoxy-D-manno-octulosonate 8-phosphate + phosphate  (cytosol)
   Genes: ECAA86_RS15305

3. 3-deoxy-manno-octulosonate-8-phosphatase (KDOPP), EC 3.1.3.45
   H2O + 3-Deoxy-D-manno-octulosonate 8-phosphate → 3-Deoxy-D-manno-2-octulosonate + phosphate  (cytosol)
   Genes: ECAA86_RS06275

4. 3-deoxy-manno-octulosonate cytidylyltransferase (KDOCT2), EC 2.7.7.38
   CTP + 3-Deoxy-D-manno-2-octulosonate → CMP-3-deoxy-D-manno-octulosonate + Diphosphate  (cytosol)
   Genes: (WP_001312097.1 or WP_000011610.1 or ECAA86_RS17010 or ECAA86_RS07480) or (WP_000922438.1 or ECAA86_RS20215)

5. 3-deoxy-D-manno-octulosonic acid transferase (CDOSKT), EC 2.4.99.13
   CMP-3-deoxy-D-manno-octulosonate + KDO-lipid IV(A) ⇌ CMP + H+ + KDO(2)-lipid IV(A)  (cytosol)

6. Endotoxin Synthesis (lauroyl transferase) (EDTXS1), EC 2.3.1.-
   Dodecanoyl-ACP (n-C12:0ACP) + KDO(2)-lipid IV(A) → acyl carrier protein + KDO(2)-lipid IV(A) with laurate  (cytosol)
   Genes: ECAA86_RS12600 or WP_001295958.1 or ECAA86_RS16255 or ECAA86_RS10190

7. Endotoxin Synthesis (myristoyl transferase) (EDTXS2), EC 2.3.1.-
   KDO(2)-lipid IV(A) with laurate + Myristoyl-ACP (n-C14:0ACP) → acyl carrier protein + KDO(2)-lipid (A)  (cytosol)
   Genes: WP_001296141.1

8. heptosyltransferase I (LPS core synthesis) (HEPT1), EC 2.4.1.-
   ADP-L-glycero-D-manno-heptose + KDO(2)-lipid (A) → ADP + H+ + heptosyl-kdo2-lipidA  (cytosol)
   Genes: ECAA86_RS04245

9. heptosyltransferase II (LPS core synthesis) (HEPT2), EC 2.4.1.-
   ADP-L-glycero-D-manno-heptose + heptosyl-kdo2-lipidA → ADP + H+ + heptosyl-heptosyl-kdo2-lipidA  (cytosol)
   Genes: ECAA86_RS04250

10. LPS heptose kinase I (LPS core synthesis) (HEPK1), EC 2.7.1.166
   ATP + heptosyl-heptosyl-kdo2-lipidA → ADP + H+ + phospho-heptosyl-heptosyl-kdo2-lipidA  (cytosol)
   Genes: ECAA86_RS04210

11. heptosyltransferase III (LPS core synthesis) (HEPT3), EC 2.4.1.-
   ADP-L-glycero-D-manno-heptose + phospho-heptosyl-heptosyl-kdo2-lipidA → ADP + H+ + heptosyl-phospho-heptosyl-heptosyl-kdo2-lipidA  (cytosol)
   Genes: ECAA86_RS04200

12. LPS heptose kinase II (LPS core synthesis) (HEPK2), EC 2.7.1.167
   ATP + heptosyl-phospho-heptosyl-heptosyl-kdo2-lipidA → ADP + H+ + phospho-heptosyl-phospho-heptosyl-heptosyl-kdo2-lipidA  (cytosol)
   Genes: ECAA86_RS04225

13. 3-deoxy-D-manno-octulosonic acid transferase III (LPS core biosynthesis) (MOAT3C), EC 2.4.99.12
   CMP-3-deoxy-D-manno-octulosonate + phospho-heptosyl-phospho-heptosyl-heptosyl-kdo2-lipidA → CMP + H+ + kdo-phospho-heptosyl-phospho-heptosyl-heptosyl-kdo2-lipidA  (cytosol)

14. rhamnosyltransferase I (LPS core biosynthesis) (RHAT1), EC 2.4.1.-
   dTDP-L-rhamnose + kdo-phospho-heptosyl-phospho-heptosyl-heptosyl-kdo2-lipidA → dTDP + H+ + inner core oligosaccharide lipid A (E coli)  (cytosol)

15. glucosyltransferase I (LPS core synthesis) (GLCTR1), EC 2.4.1.-
   inner core oligosaccharide lipid A (E coli) + UDPglucose → glucosyl-inner core oligosaccharide lipid A + H+ + UDP  (cytosol)
   Genes: ECAA86_RS04205

16. galactosyltransferase I (LPS core synthesis) (GALT1), EC 2.4.1.-
   glucosyl-inner core oligosaccharide lipid A + UDPglucose → galactosyl-glucosyl-inner core oligosaccharide lipid A + H+ + UDP  (cytosol)

17. glucosyltransferase II (LPS core synthesis) (GLCTR2), EC 2.4.1.-
   galactosyl-glucosyl-inner core oligosaccharide lipid A + UDPglucose → glucosyl-galactosyl-glucosyl-inner core oligosaccharide lipid A + H+ + UDP  (cytosol)

18. glucosyltransferase III (LPS core synthesis) (GLCTR3), EC 2.4.1.-
   glucosyl-galactosyl-glucosyl-inner core oligosaccharide lipid A + UDPglucose → glucosyl-glucosyl-galactosyl-glucosyl-inner core oligosaccharide lipid A + H+ + UDP  (cytosol)
   Genes: ECAA86_RS04230

19. heptosyltransferase IV (LPS core synthesis) (HEPT4), EC 2.4.1.56
   ADP-L-glycero-D-manno-heptose + glucosyl-glucosyl-galactosyl-glucosyl-inner core oligosaccharide lipid A → ADP + core oligosaccharide lipid A + H+  (cytosol)

20. 3-deoxy-D-manno-octulosonic acid transferase (MOAT), EC 2.4.99.12
   CMP-3-deoxy-D-manno-octulosonate + 2,3,23-Tetrakis(beta-hydroxymyristoyl)-D-glucosaminyl-1,6-beta-D-glucosamine 1,4-bisphosphate → CMP + H+ + KDO-lipid IV(A)  (cytosol)

21. sedoheptulose 7-phosphate isomerase (reversible) (S7PIr), EC 5.3.1.-
   Sedoheptulose 7-phosphate ⇌ D-Glycero-D-manno-heptose 7-phosphate  (cytosol)

22. D-glycero-D-manno-heptose 7-phosphate kinase (GMHEPK), EC 2.7.1.167, 2.7.7.70
   ATP + D-Glycero-D-manno-heptose 7-phosphate → ADP + D-Glycero-D-manno-heptose 1,7-bisphosphate + H+  (cytosol)

23. D-glycero-D-manno-heptose 1,7-bisphosphate phosphatase (GMHEPPA), EC 3.1.3.82, 3.1.3.83
   D-Glycero-D-manno-heptose 1,7-bisphosphate + H2O → D-Glycero-D-manno-heptose 1-phosphate + phosphate  (cytosol)
   Genes: ECAA86_RS20085 or WP_001385386.1

24. D-glycero-D-manno-hepose 1-phosphate adenyltransferase (GMHEPAT), EC 2.7.1.167, 2.7.7.70
   ATP + D-Glycero-D-manno-heptose 1-phosphate + H+ → ADP-D-glycero-D-manno-heptose + Diphosphate  (cytosol)

25. ADP-D-glycero-D-manno-heptose epimerase (AGMHE), EC 5.1.3.20
   ADP-D-glycero-D-manno-heptose → ADP-L-glycero-D-manno-heptose  (cytosol)
   Genes: ECAA86_RS04255 or WP_001385177.1

26. dTDP-4-dehydrorhamnose reductase, reversible (TDPDRRr), EC 1.1.1.133
   dTDP-4-dehydro-6-deoxy-L-mannose(2-) + H+ + NADPH ⇌ dTDP-L-rhamnose + NADP+  (cytosol)
   Genes: ECAA86_RS0123145 or ECAA86_RS0123145

27. UDP-3-O-acetylglucosamine deacetylase (UHGADA), EC 3.5.1.108
   H2O + UDP-3-O-(3-hydroxytetradecanoyl)-N-acetylglucosamine → Acetate + UDP-3-O-(3-hydroxytetradecanoyl)-D-glucosamine  (cytosol)
   Genes: WP_000595482.1 or ECAA86_RS20610

28. UDP-3-O-(3-hydroxymyristoyl)glucosamine acyltransferase (U23GAAT), EC 2.3.1.191
   (R)-3-Hydroxytetradecanoyl-[acyl-carrier protein] + UDP-3-O-(3-hydroxytetradecanoyl)-D-glucosamine → acyl carrier protein + H+ + UDP-2,3-bis(3-hydroxytetradecanoyl)glucosamine  (cytosol)
   Genes: ECAA86_RS20195

29. Lipid A disaccaride synthase (LPADSS), EC 2.4.1.182
   2,3-Bis(3-hydroxytetradecanoyl)-beta-D-glucosaminyl 1-phosphate + UDP-2,3-bis(3-hydroxytetradecanoyl)glucosamine → H+ + Lipid A Disaccharide + UDP  (cytosol)
   Genes: ECAA86_RS20180 or WP_000139678.1

30. Tetraacyldisaccharide 4kinase (TDSK), EC 2.7.1.130
   ATP + Lipid A Disaccharide → ADP + H+ + 2,3,23-Tetrakis(beta-hydroxymyristoyl)-D-glucosaminyl-1,6-beta-D-glucosamine 1,4-bisphosphate  (cytosol)
   Genes: WP_000570548.1 or ECAA86_RS17025

31. UDP-sugar hydrolase (USHD), EC 3.6.1.45
   H2O + UDP-2,3-bis(3-hydroxytetradecanoyl)glucosamine → 2 H+ + 2,3-Bis(3-hydroxytetradecanoyl)-beta-D-glucosaminyl 1-phosphate + UMP  (cytosol)
   Genes: ECAA86_RS18820